Pentose and glucuronate interconversions - Canis lupus dingo (dingo)
KEGG pathway clud00040
Organism: Canis lupus dingo (dingo) (Eukaryotes > Animals > Mammals > Carnivora)
The steps and any description are KEGG's general ones. This genome's genes are matched to them by orthology.
Class: Metabolism > Carbohydrate metabolism

Glucuronate pathway (uronate pathway) (module M00014, complete in this genome):
1) UDP-glucose <=> UDP-glucuronate. UDP-glucose + H2O + 2 NAD+ <=> UDP-glucuronate + 2 NADH + 2 H+ (R00286, EC 1.1.1.22). Catalysed by UDPglucose 6-dehydrogenase: UGDH (112653136).
2) UDP-glucuronate <=> beta-D-Glucuronoside. UDP-glucuronate + ROH <=> UDP + beta-D-Glucuronoside (R01383, EC 2.4.1.17). Catalysed by glucuronosyltransferase: 112642630, 112652194, 112652195, 112652196, 112652197, 112652247, 112669926, 112670065, 125752150.
3) beta-D-Glucuronoside => D-Glucuronate. H2O + beta-D-Glucuronoside <=> D-Glucuronate + Alcohol (R01478, EC 3.2.1.31). Catalysed by beta-glucuronidase: GUSB (112646083); klotho: KL (112670177).
4) D-Glucuronate <=> L-Gulonate. L-Gulonate + NADP+ <=> D-Glucuronate + NADPH + H+ (R01481, EC 1.1.1.2). Catalysed by alcohol dehydrogenase (NADP+): 112652105, AKR1A1 (118350721).
5) L-Gulonate <=> 3-Dehydro-L-gulonate. L-Gulonate + NAD+ <=> 3-Dehydro-L-gulonate + NADH + H+ (R02640, EC 1.1.1.45). Catalysed by L-gulonate 3-dehydrogenase: CRYL1 (112669557).
6) 3-Dehydro-L-gulonate <=> L-Xylulose. Reaction R01905. No gene is listed for this step.
7) L-Xylulose <=> Xylitol. Xylitol + NADP+ <=> L-Xylulose + NADPH + H+ (R01904, EC 1.1.1.10). Catalysed by L-xylulose reductase: 112672960.
8) Xylitol <=> D-Xylulose. Xylitol + NAD+ <=> D-Xylulose + NADH + H+ (R01896, EC 1.1.1.14). Catalysed by L-iditol 2-dehydrogenase: SORD (112676005).
9) D-Xylulose <=> D-Xylulose 5-phosphate. ATP + D-Xylulose <=> ADP + D-Xylulose 5-phosphate (R01639, EC 2.7.1.17). Catalysed by xylulokinase: XYLB (112668755).

Further reactions:
D-Glucose 1-phosphate => UDP-glucose. UTP + D-Glucose 1-phosphate <=> Diphosphate + UDP-glucose (R00289, EC 2.7.7.9). Catalysed by UTP--glucose-1-phosphate uridylyltransferase: UGP2 (112673517).
Xylitol <=> D-Xylose. Xylitol + NADP+ <=> D-Xylose + NADPH + H+ (R01431, EC 1.1.1.21). Catalysed by aldehyde reductase: AKR1B1 (112675135).
D-Xylose => D-Xylonolactone. D-Xylose + NADP+ <=> D-Xylonolactone + NADPH + H+ (R01430, EC 1.1.1.179). Catalysed by dihydrodiol dehydrogenase / D-xylose 1-dehydrogenase (NADP): DHDH (112645180).
D-Ribulose 5-phosphate <=> D-Xylulose 5-phosphate (R01529, EC 5.1.3.1). Catalysed by ribulose-phosphate 3-epimerase: RPE (112656319).
D-Ribulose <=> D-Ribulose 5-phosphate. ATP + D-Ribulose <=> ADP + D-Ribulose 5-phosphate (R01526, EC 2.7.1.47). Catalysed by D-ribulokinase: FGGY (112647118).
L-Arabitol <=> L-Arabinose. L-Arabitol + NAD+ <=> L-Arabinose + NADH + H+ (R01758, EC 1.1.1.21). Catalysed by aldehyde reductase: AKR1B1.
L-Arabitol <=> L-Arabinose. L-Arabitol + NADP+ <=> L-Arabinose + NADPH + H+ (R01759, EC 1.1.1.21). Catalysed by aldehyde reductase: AKR1B1.
D-Ribitol 5-phosphate <=> CDP-ribitol. CTP + D-Ribitol 5-phosphate <=> Diphosphate + CDP-ribitol (R02921, EC 2.7.7.40). Catalysed by D-ribitol-5-phosphate cytidylyltransferase: CRPPA (112670508).

Modules complete in this genome:
Ascorbate biosynthesis, animals, glucose-1P => ascorbate (M00129)
Glucuronate pathway (uronate pathway) (M00014)
